One subsystem of output_orthofinder_from_CFT073 (PaulineGHG/aucomana), a genome-scale metabolic model of an organism or community that the file does not name: 4 reactions and 4 genes.

1. Mannonate dehydratase
   D-mannonate → 2-dehydro-3-deoxy-D-gluconate + H2O  (cytosol)
   Genes: LF82_2403

2. 2-dehydro-3-deoxygluconokinase
   2-dehydro-3-deoxy-D-gluconate + ATP → H+ + 2-dehydro-3-deoxy-D-gluconate 6-phosphate + ADP  (cytosol)
   Genes: LF82_1142

3. KHG/KDPG aldolase
   2-dehydro-3-deoxy-D-gluconate 6-phosphate → pyruvate + D-glyceraldehyde 3-phosphate  (cytosol)
   Genes: LF82_0546

4. D-mannonate oxidoreductase
   D-mannonate + NAD+ ⇌ D-fructuronate + NADH + H+  (cytosol)
   Genes: LF82_2404

Subsystem: D-fructuronate degradation